A KEGG organism pathway
Organism: Actinomyces sp. oral taxon 897 (Prokaryotes > Bacteria > Actinomycetota > Actinomyces)
Projected from a reference pathway through KEGG orthologs, so not all of it need apply to this organism.

Reaction sequence 1
1) Acetyl-[acyl-carrier protein] + Malonyl-[acyl-carrier protein] => Acetoacetyl-[acp]. Acetyl-[acyl-carrier protein] + Malonyl-[acyl-carrier protein] <=> Acetoacetyl-[acp] + CO2 + Acyl-carrier protein (R04355, EC 2.3.1.179, 2.3.1.-). Catalysed by 3-oxoacyl-[acyl-carrier-protein] synthase II: C3V41_04455; fatty acid synthase, bacteria type: C3V41_03485.
2) Acetoacetyl-[acp] => (3R)-3-Hydroxybutanoyl-[acyl-carrier protein]. (3R)-3-Hydroxybutanoyl-[acyl-carrier protein] + NADP+ <=> Acetoacetyl-[acp] + NADPH + H+ (R04533, EC 2.3.1.-). Catalysed by fatty acid synthase, bacteria type: C3V41_03485.
3) (3R)-3-Hydroxybutanoyl-[acyl-carrier protein] => But-2-enoyl-[acyl-carrier protein]. (3R)-3-Hydroxybutanoyl-[acyl-carrier protein] <=> But-2-enoyl-[acyl-carrier protein] + H2O (R04428, EC 2.3.1.-). Catalysed by fatty acid synthase, bacteria type: C3V41_03485.
4) But-2-enoyl-[acyl-carrier protein] => Butyryl-[acp]. Butyryl-[acp] + NAD+ <=> But-2-enoyl-[acyl-carrier protein] + NADH + H+ (R04429, EC 2.3.1.-). Catalysed by fatty acid synthase, bacteria type: C3V41_03485.
5) Butyryl-[acp] + Malonyl-[acyl-carrier protein] => 3-Oxohexanoyl-[acp]. Butyryl-[acp] + Malonyl-[acyl-carrier protein] <=> 3-Oxohexanoyl-[acp] + CO2 + Acyl-carrier protein (R04952, EC 2.3.1.179, 2.3.1.-). Catalysed by 3-oxoacyl-[acyl-carrier-protein] synthase II: C3V41_04455; fatty acid synthase, bacteria type: C3V41_03485.
6) 3-Oxohexanoyl-[acp] => (3R)-3-Hydroxyhexanoyl-[acyl-carrier protein]. (3R)-3-Hydroxyhexanoyl-[acyl-carrier protein] + NADP+ <=> 3-Oxohexanoyl-[acp] + NADPH + H+ (R04953, EC 2.3.1.-). Catalysed by fatty acid synthase, bacteria type: C3V41_03485.
7) (3R)-3-Hydroxyhexanoyl-[acyl-carrier protein] => trans-Hex-2-enoyl-[acp]. (3R)-3-Hydroxyhexanoyl-[acyl-carrier protein] <=> trans-Hex-2-enoyl-[acp] + H2O (R04954, EC 2.3.1.-). Catalysed by fatty acid synthase, bacteria type: C3V41_03485.
8) trans-Hex-2-enoyl-[acp] => Hexanoyl-[acp]. Hexanoyl-[acp] + NAD+ <=> trans-Hex-2-enoyl-[acp] + NADH + H+ (R04955, EC 2.3.1.-). Catalysed by fatty acid synthase, bacteria type: C3V41_03485.
9) Hexanoyl-[acp] + Malonyl-[acyl-carrier protein] => 3-Oxooctanoyl-[acp]. Hexanoyl-[acp] + Malonyl-[acyl-carrier protein] <=> 3-Oxooctanoyl-[acp] + CO2 + Acyl-carrier protein (R04957, EC 2.3.1.179, 2.3.1.-). Catalysed by 3-oxoacyl-[acyl-carrier-protein] synthase II: C3V41_04455; fatty acid synthase, bacteria type: C3V41_03485.
10) 3-Oxooctanoyl-[acp] => (3R)-3-Hydroxyoctanoyl-[acyl-carrier protein]. (3R)-3-Hydroxyoctanoyl-[acyl-carrier protein] + NADP+ <=> 3-Oxooctanoyl-[acp] + NADPH + H+ (R04536, EC 2.3.1.-). Catalysed by fatty acid synthase, bacteria type: C3V41_03485.
11) (3R)-3-Hydroxyoctanoyl-[acyl-carrier protein] => trans-Oct-2-enoyl-[acp]. (3R)-3-Hydroxyoctanoyl-[acyl-carrier protein] <=> trans-Oct-2-enoyl-[acp] + H2O (R04537, EC 2.3.1.-). Catalysed by fatty acid synthase, bacteria type: C3V41_03485.
12) trans-Oct-2-enoyl-[acp] => Octanoyl-[acp]. Octanoyl-[acp] + NAD+ <=> trans-Oct-2-enoyl-[acp] + NADH + H+ (R04958, EC 2.3.1.-). Catalysed by fatty acid synthase, bacteria type: C3V41_03485.
13) Octanoyl-[acp] + Malonyl-[acyl-carrier protein] => 3-Oxodecanoyl-[acp]. Octanoyl-[acp] + Malonyl-[acyl-carrier protein] <=> 3-Oxodecanoyl-[acp] + CO2 + Acyl-carrier protein (R04960, EC 2.3.1.179, 2.3.1.-). Catalysed by 3-oxoacyl-[acyl-carrier-protein] synthase II: C3V41_04455; fatty acid synthase, bacteria type: C3V41_03485.
14) 3-Oxodecanoyl-[acp] => (3R)-3-Hydroxydecanoyl-[acyl-carrier protein]. (3R)-3-Hydroxydecanoyl-[acyl-carrier protein] + NADP+ <=> 3-Oxodecanoyl-[acp] + NADPH (R04534, EC 2.3.1.-). Catalysed by fatty acid synthase, bacteria type: C3V41_03485.
15) (3R)-3-Hydroxydecanoyl-[acyl-carrier protein] => trans-Dec-2-enoyl-[acp]. (3R)-3-Hydroxydecanoyl-[acyl-carrier protein] <=> trans-Dec-2-enoyl-[acp] + H2O (R04535, EC 2.3.1.-). Catalysed by fatty acid synthase, bacteria type: C3V41_03485.
16) trans-Dec-2-enoyl-[acp] => Decanoyl-[acp]. Decanoyl-[acp] + NAD+ <=> trans-Dec-2-enoyl-[acp] + NADH + H+ (R04961, EC 2.3.1.-). Catalysed by fatty acid synthase, bacteria type: C3V41_03485.
17) Decanoyl-[acp] + Malonyl-[acyl-carrier protein] => 3-Oxododecanoyl-[acp]. Decanoyl-[acp] + Malonyl-[acyl-carrier protein] <=> 3-Oxododecanoyl-[acp] + CO2 + Acyl-carrier protein (R04963, EC 2.3.1.179, 2.3.1.-). Catalysed by 3-oxoacyl-[acyl-carrier-protein] synthase II: C3V41_04455; fatty acid synthase, bacteria type: C3V41_03485.
18) 3-Oxododecanoyl-[acp] => (3R)-3-Hydroxydodecanoyl-[acyl-carrier protein]. (3R)-3-Hydroxydodecanoyl-[acyl-carrier protein] + NADP+ <=> 3-Oxododecanoyl-[acp] + NADPH + H+ (R04964, EC 2.3.1.-). Catalysed by fatty acid synthase, bacteria type: C3V41_03485.
19) (3R)-3-Hydroxydodecanoyl-[acyl-carrier protein] => trans-Dodec-2-enoyl-[acp]. (3R)-3-Hydroxydodecanoyl-[acyl-carrier protein] <=> trans-Dodec-2-enoyl-[acp] + H2O (R04965, EC 2.3.1.-). Catalysed by fatty acid synthase, bacteria type: C3V41_03485.
20) trans-Dodec-2-enoyl-[acp] => Dodecanoyl-[acyl-carrier protein]. Dodecanoyl-[acyl-carrier protein] + NAD+ <=> trans-Dodec-2-enoyl-[acp] + NADH + H+ (R04724, EC 2.3.1.-). Catalysed by fatty acid synthase, bacteria type: C3V41_03485.
21) Dodecanoyl-[acyl-carrier protein] + Malonyl-[acyl-carrier protein] => 3-Oxotetradecanoyl-[acp]. Dodecanoyl-[acyl-carrier protein] + Malonyl-[acyl-carrier protein] <=> 3-Oxotetradecanoyl-[acp] + CO2 + Acyl-carrier protein (R04726, EC 2.3.1.179, 2.3.1.-). Catalysed by 3-oxoacyl-[acyl-carrier-protein] synthase II: C3V41_04455; fatty acid synthase, bacteria type: C3V41_03485.
22) 3-Oxotetradecanoyl-[acp] => (3R)-3-Hydroxytetradecanoyl-[acyl-carrier protein]. (3R)-3-Hydroxytetradecanoyl-[acyl-carrier protein] + NADP+ <=> 3-Oxotetradecanoyl-[acp] + NADPH + H+ (R04566, EC 2.3.1.-). Catalysed by fatty acid synthase, bacteria type: C3V41_03485.
23) (3R)-3-Hydroxytetradecanoyl-[acyl-carrier protein] => trans-Tetradec-2-enoyl-[acp]. (3R)-3-Hydroxytetradecanoyl-[acyl-carrier protein] <=> trans-Tetradec-2-enoyl-[acp] + H2O (R04568, EC 2.3.1.-). Catalysed by fatty acid synthase, bacteria type: C3V41_03485.
24) trans-Tetradec-2-enoyl-[acp] => Tetradecanoyl-[acp]. Tetradecanoyl-[acp] + NAD+ <=> trans-Tetradec-2-enoyl-[acp] + NADH + H+ (R04966, EC 2.3.1.-). Catalysed by fatty acid synthase, bacteria type: C3V41_03485.
25) Tetradecanoyl-[acp] + Malonyl-[acyl-carrier protein] => 3-Oxohexadecanoyl-[acp]. Tetradecanoyl-[acp] + Malonyl-[acyl-carrier protein] <=> 3-Oxohexadecanoyl-[acp] + CO2 + Acyl-carrier protein (R04968, EC 2.3.1.179, 2.3.1.-). Catalysed by 3-oxoacyl-[acyl-carrier-protein] synthase II: C3V41_04455; fatty acid synthase, bacteria type: C3V41_03485.
26) 3-Oxohexadecanoyl-[acp] => (3R)-3-Hydroxypalmitoyl-[acyl-carrier protein]. (3R)-3-Hydroxypalmitoyl-[acyl-carrier protein] + NADP+ <=> 3-Oxohexadecanoyl-[acp] + NADPH + H+ (R04543, EC 2.3.1.-). Catalysed by fatty acid synthase, bacteria type: C3V41_03485.
27) (3R)-3-Hydroxypalmitoyl-[acyl-carrier protein] => trans-Hexadec-2-enoyl-[acp]. (3R)-3-Hydroxypalmitoyl-[acyl-carrier protein] <=> trans-Hexadec-2-enoyl-[acp] + H2O (R04544, EC 2.3.1.-). Catalysed by fatty acid synthase, bacteria type: C3V41_03485.
28) trans-Hexadec-2-enoyl-[acp] => Hexadecanoyl-[acp]. Hexadecanoyl-[acp] + NAD+ <=> trans-Hexadec-2-enoyl-[acp] + NADH + H+ (R04969, EC 2.3.1.-). Catalysed by fatty acid synthase, bacteria type: C3V41_03485.

Reaction sequence 2
1) Acetyl-CoA => Malonyl-CoA. ATP + Acetyl-CoA + HCO3- <=> ADP + Orthophosphate + Malonyl-CoA (R00742, EC 6.4.1.2). Catalysed by acetyl-CoA/propionyl-CoA/long-chain acyl-CoA carboxylase, biotin carboxylase, biotin carboxyl carrier protein: C3V41_03495.
2) Malonyl-CoA => Malonyl-[acyl-carrier protein]. Malonyl-CoA + Acyl-carrier protein <=> CoA + Malonyl-[acyl-carrier protein] (R01626, EC 2.3.1.-). Catalysed by fatty acid synthase, bacteria type: C3V41_03485.
3) From the substrate of step 1: Acetyl-CoA => Acetyl-[acyl-carrier protein]. Acetyl-CoA + Acyl-carrier protein <=> CoA + Acetyl-[acyl-carrier protein] (R01624, EC 2.3.1.-). Catalysed by fatty acid synthase, bacteria type: C3V41_03485.
4) Acetyl-[acyl-carrier protein] + Malonyl-[acyl-carrier protein] => Acetoacetyl-[acp]. Reaction R04355 (C3V41_04455, C3V41_03485), as in step 1 of reaction sequence 1.

Further reactions
Hexadecanoic acid => Palmitoyl-CoA. ATP + Hexadecanoic acid + CoA <=> AMP + Palmitoyl-CoA + Diphosphate (R01280, EC 6.2.1.3). Catalysed by long-chain-fatty-acid---CoA ligase: C3V41_00585, C3V41_00590, C3V41_01845, C3V41_01850.
Hexadecanoyl-[acp] => 3-Oxostearoyl-[acp]. Hexadecanoyl-[acp] + Malonyl-[acyl-carrier protein] <=> 3-Oxostearoyl-[acp] + Acyl-carrier protein + CO2 (R07762, EC 2.3.1.179, 2.3.1.-). Catalysed by 3-oxoacyl-[acyl-carrier-protein] synthase II: C3V41_04455; fatty acid synthase, bacteria type: C3V41_03485.
3-Oxostearoyl-[acp] => (3R)-3-Hydroxyoctadecanoyl-[acyl-carrier protein]. 3-Oxostearoyl-[acp] + NADPH + H+ <=> (3R)-3-Hydroxyoctadecanoyl-[acyl-carrier protein] + NADP+ (R07763, EC 2.3.1.-). Catalysed by fatty acid synthase, bacteria type: C3V41_03485.
(3R)-3-Hydroxyoctadecanoyl-[acyl-carrier protein] => (2E)-Octadecenoyl-[acp]. (3R)-3-Hydroxyoctadecanoyl-[acyl-carrier protein] <=> (2E)-Octadecenoyl-[acp] + H2O (R07764, EC 2.3.1.-). Catalysed by fatty acid synthase, bacteria type: C3V41_03485.
(2E)-Octadecenoyl-[acp] => Octadecanoyl-[acyl-carrier protein]. (2E)-Octadecenoyl-[acp] + NADH + H+ <=> Octadecanoyl-[acyl-carrier protein] + NAD+ (R07765, EC 2.3.1.-). Catalysed by fatty acid synthase, bacteria type: C3V41_03485.
Hexadecanoyl-[acp] => Palmitoyl-CoA. Hexadecanoyl-[acp] + CoA <=> Palmitoyl-CoA + Acyl-carrier protein (R10700, EC 2.3.1.-). Catalysed by fatty acid synthase, bacteria type: C3V41_03485.

Name of this pathway: Fatty acid metabolism - Actinomyces sp. oral taxon 897
KEGG pathway acto01212
Class: Pathway map

Modules complete in this genome
beta-Oxidation, acyl-CoA synthesis (M00086)
Fatty acid biosynthesis, elongation (M00083)
